658661.0 (lanl/friendlyNets): biotin biosynthesis I
Organism: Parabacteroides sp. D25
9 reactions and 8 genes.
The model file names no subsystems; reactions are grouped by the subsystem or pathway that their identifiers have in BiGG, VMH, KEGG or MetaCyc, so a group may be only a fragment of its pathway.

1. rxn41452_c0, EC 2.1.1.197
   S-Adenosyl-L-methionine + Malonyl-acyl-carrierprotein- ⇌ S-Adenosyl-homocysteine + Malonyl-acp-methyl-ester  (cytosol)
   Genes: EKN30527.1

2. 3-oxo-glutaryl-[acp] methyl ester synthase
   Malonyl-acp-methyl-ester + Malonyl-acyl-carrierprotein- ⇌ CO2 + ACP + 3-Ketoglutaryl-ACP-methyl-ester  (cytosol)
   Genes: EKN25527.1

3. 3-oxo-glutaryl-[acp] methyl ester reductase, EC 1.1.1.100
   3-Ketoglutaryl-ACP-methyl-ester + NADPH + H+ ⇌ 3-Hydroxyglutaryl-ACP-methyl-ester + NADP  (cytosol)
   Genes: EKN27187.1 or EKN29110.1

4. RXN-11477, EC 4.2.1.59
   3-Hydroxyglutaryl-ACP-methyl-ester → H2O + Enoylglutaryl-ACP-methyl-esters  (cytosol)
   Genes: EKN31010.1

5. RXN-11478, EC 1.3.1.10
   Enoylglutaryl-ACP-methyl-esters + NADPH + H+ ⇌ Glutaryl-ACP-methyl-esters + NADP  (cytosol)
   Genes: EKN31812.1

6. 3-oxo-pimeloyl-[acp] methyl ester reductase, EC 1.1.1.100
   3-Ketopimeloyl-ACP-methyl-esters + NADPH + H+ ⇌ NADP + 3-hydroxypimeloyl-ACP-methyl-esters  (cytosol)
   Genes: EKN29946.1 or EKN27187.1 or EKN29110.1

7. RXN-11481, EC 4.2.1.59
   3-hydroxypimeloyl-ACP-methyl-esters → H2O + Enoylpimeloyl-ACP-methyl-esters  (cytosol)
   Genes: EKN31010.1

8. RXN-11482, EC 1.3.1.10
   Enoylpimeloyl-ACP-methyl-esters + NADPH + H+ ⇌ O-[S-(6-methoxycarbonylhexanoyl)pantetheine-4'-phosphoryl]-L-serine(1-) residue + NADP  (cytosol)
   Genes: EKN31812.1

9. biotin synthase, EC 2.8.1.6
   2 S-Adenosyl-L-methionine + L-Cysteine + Dethiobiotin → L-Alanine + 2 L-Methionine + BIOT + 2 5'-Deoxyadenosine  (cytosol)
   Genes: EKN30531.1